Cardiolipin Biosynthesis CL(15:0/17:0/18:2(9Z,11Z)/20:0) (SMP0204954, PW206647)

Organism: Homo sapiens
Category: Metabolite Pathway / Metabolic

Summary:
Cardiolipin (CL) is an important component of the inner mitochondrial membrane where it constitutes about 20% of the total lipid composition. It is essential for the optimal function of numerous enzymes that are involved in mitochondrial energy metabolism (Wikipedia). Cardiolipin biosynthesis occurs mainly in the mitochondria, but there also exists an alternative synthesis route for CDP-diacylglycerol that takes place in the endoplasmic reticulum. This second route may supplement this pathway. All membrane-localized enzymes are coloured dark green in the image. First, dihydroxyacetone phosphate (or glycerone phosphate) from glycolysis is used by the cytosolic enzyme glycerol-3-phosphate dehydrogenase [NAD(+)] to synthesize sn-glycerol 3-phosphate. Second, the mitochondrial outer membrane enzyme glycerol-3-phosphate acyltransferase esterifies an acyl-group to the sn-1 position of sn-glycerol 3-phosphate to form 1-acyl-sn-glycerol 3-phosphate (lysophosphatidic acid or LPA). Third, the enzyme 1-acyl-sn-glycerol-3-phosphate acyltransferase converts LPA into phosphatidic acid (PA or 1,2-diacyl-sn-glycerol 3-phosphate) by esterifying an acyl-group to the sn-2 position of the glycerol backbone. PA is then transferred to the inner mitochondrial membrane to continue cardiolipin synthesis. Fourth, magnesium-dependent phosphatidate cytidylyltransferase catalyzes the conversion of PA into CDP-diacylglycerol. Fifth, CDP-diacylglycerol--glycerol-3-phosphate 3-phosphatidyltransferase synthesizes phosphatidylglycerophosphate (PGP). Sixth, phosphatidylglycerophosphatase and protein-tyrosine phosphatase dephosphorylates PGP to form phosphatidylglycerol (PG). Last, cardiolipin synthase catalyzes the synthesis of cardiolipin by transferring a phosphatidyl group from a second CDP-diacylglycerol to PG. It requires a divalent metal cation cofactor.

References:
PMID 16678169, PMID 21173190, PMID 22409430, PMID 18238778, PMID 16460752, PMID 24549054, PMID 7772607, PMID 14702039, PMID 17974005